One subsystem of AGORA 1.03 Yersinia rohdei ATCC 43380, a genome-scale metabolic model of Yersinia rohdei ATCC 43380: 23 reactions and 32 genes.

- L-aspartate(1-) + ATP => 4-Phospho-L-aspartate + ADP in the cytosol. aspartate kinase, irreversible, encoded by 527004.3.peg.1595 or 527004.3.peg.2964 or 527004.3.peg.3042.
- L-Aspartate 4-semialdehyde + NADP+ + phosphate <=> 4-Phospho-L-aspartate + H+ + NADPH in the cytosol. aspartate-semialdehyde dehydrogenase (EC 1.2.1.11), encoded by 527004.3.peg.1926 or 527004.3.peg.2036.
- Choline + NAD+ => betaine aldehyde + H+ + NADH in the cytosol. choline dehydrogenase (EC 1.1.1, 1.1.1.1), encoded by g.2092.peg.1368 or g.2092.peg.1166.
- L-homoserine + NAD+ <=> L-Aspartate 4-semialdehyde + H+ + NADH in the cytosol. homoserine dehydrogenase (NADH), encoded by 527004.3.peg.1595 or 527004.3.peg.3042.
- L-homoserine + NADP+ <=> L-Aspartate 4-semialdehyde + H+ + NADPH in the cytosol. homoserine dehydrogenase (NADPH) (EC 1.1.1.3), encoded by 527004.3.peg.1595 or 527004.3.peg.3042.
- ATP + L-homoserine => ADP + H+ + O-phosphonato-L-homoserine(2-) in the cytosol. homoserine kinase (EC 2.7.1.39), encoded by 527004.3.peg.3043.
- H2O + O-phosphonato-L-homoserine(2-) => phosphate + L-threonine in the cytosol. Threonine Synthase (EC 4.2.3.1), encoded by 527004.3.peg.3044.
- L-threonine => acetaldehyde + Glycine in the cytosol. Threonine aldolase, encoded by 527004.3.peg.505.
- Glycine + H+ + Lipoylprotein => S-Aminomethyldihydrolipoylprotein + CO2 in the cytosol. glycine-cleavage complex (EC 1.4.4.2), encoded by g.2092.peg.2664.
- S-Aminomethyldihydrolipoylprotein + 5,6,7,8-Tetrahydrofolate => Dihydrolipolprotein + 5,10-Methylenetetrahydrofolate + Ammonium in the cytosol. glycine cleavage complex (EC 2.1.2.10), encoded by (g.2092.peg.2205 and g.2092.peg.2272) or g.2092.peg.2422.
- Dihydrolipolprotein + NAD+ => H+ + Lipoylprotein + NADH in the cytosol. glycine-cleavage complex (EC 1.8.1.4), encoded by g.2092.peg.618 or (g.2092.peg.2205 and g.2092.peg.2664) or (g.2092.peg.2205 and unknown genes.
- Acetyl-CoA + Glycine <=> L-2-amino-3-oxobutanoic acid + CoA in the cytosol. glycine C-acetyltransferase (EC 2.3.1.29, 2.3.1.37), encoded by 527004.3.peg.1549.
- NAD+ + L-threonine => L-2-amino-3-oxobutanoic acid + H+ + NADH in the cytosol. L-threonine dehydrogenase (EC 1.1.1.103), encoded by 527004.3.peg.1550.
- L-threonine => 2-Oxobutanoate + Ammonium in the cytosol. L-Threonine Deaminase (EC 4.3.1.19), encoded by 527004.3.peg.1377 or 527004.3.peg.999.
- 3-Phospho-D-glycerate + NAD+ <=> 3-phosphonatooxypyruvate(3-) + H+ + NADH in the cytosol. 3-Phospho-D-glycerateNAD+ 2-oxidoreductase, encoded by 527004.3.peg.1980 or 527004.3.peg.2744 or 527004.3.peg.3089.
- 3-phosphonatooxypyruvate(3-) + L-glutamate(1-) => 2-Oxoglutarate + O-Phospho-L-serine in the cytosol. Phosphoserine Transaminase (EC 2.6.1.52), encoded by 527004.3.peg.474.
- H2O + O-Phospho-L-serine => phosphate + L-serine in the cytosol. Phosphoserine Phosphatase (L-Serine) (EC 3.1.3.3), encoded by 527004.3.peg.1097 or 527004.3.peg.2606 or 527004.3.peg.3440.
- Hydrogen sulfide + L-serine => L-cysteine + H2O in the cytosol. L-Serine hydro-lyase (adding homocysteine), encoded by g.2092.peg.1147.
- L-serine + 5,6,7,8-Tetrahydrofolate => Glycine + H2O + 5,10-Methylenetetrahydrofolate in the cytosol. glycine hydroxymethyltransferase, encoded by 527004.3.peg.1085.
- pyruvate + L-serine <=> L-alanine + 3-hydroxypyruvate in the cytosol. serine-pyruvate aminotransferase (EC 2.6.1.51), encoded by g.2092.peg.3512 and g.2092.peg.3512.
- H+ + 3-hydroxypyruvate + NADH <=> D-glycerate + NAD+ in the cytosol. glycerate dehydrogenase, encoded by (g.2092.peg.3649 or g.2092.peg.1965) or (g.2092.peg.3649 or g.2092.peg.1965) or (g.2092.peg.3649 or g.2092.peg.1965).
- H+ + 3-hydroxypyruvate + NADPH <=> D-glycerate + NADP+ in the cytosol. Glycerate dehydrogenase (NADP), encoded by (g.2092.peg.3649 or g.2092.peg.1965) or (g.2092.peg.1965 or g.2092.peg.3649).
- D-serine => Ammonium + pyruvate in the cytosol. d_Serine deaminase (EC 4.3.1.18), encoded by g.2092.peg.686.

Genes: 527004.3.peg.1926, 527004.3.peg.2036, 527004.3.peg.1595, 527004.3.peg.2964, 527004.3.peg.3042, g.2092.peg.1368, g.2092.peg.1166, g.2092.peg.1147, g.2092.peg.2664, g.2092.peg.2205, g.2092.peg.2272, g.2092.peg.2422, g.2092.peg.618, 527004.3.peg.1085, 527004.3.peg.1549, g.2092.peg.3649, g.2092.peg.1965, 527004.3.peg.3043, 527004.3.peg.1980, 527004.3.peg.2744, 527004.3.peg.3089, 527004.3.peg.474, 527004.3.peg.1097, 527004.3.peg.2606, 527004.3.peg.3440, g.2092.peg.686, g.2092.peg.3512, 527004.3.peg.505, 527004.3.peg.1550, 527004.3.peg.1377, 527004.3.peg.999, 527004.3.peg.3044

Subsystem: Glycine, serine, alanine, and threonine metabolism